AUG15_reduced_model_CF_ZeLa_P4_Bio144 (LewisLabUCSD/iCHO3K): NAD METABOLISM
Organism: an organism or community that the file does not name
23 reactions and 44 genes.

1. glyceraldehyde-3-phosphate dehydrogenase (NADH Repair) (GAPD2)
   h2o + NADH → (R)-Nadhx(2-)  (mitochondrion)
   Genes: Gapdh

2. NAD(P)h_x epimerase (NAX1)
   (R)-Nadhx(2-) → (6s)-6-beta-hydroxy-1,4,5,6-tetrahydronicotinamide-adenine dinucleotide  (mitochondrion)
   Genes: Naxe

3. NAD(P)h_x dehydratase (NAXE1)
   atp c10h12n5o13p3 + (6s)-6-beta-hydroxy-1,4,5,6-tetrahydronicotinamide-adenine dinucleotide → H+ + NADH + adp c10h12n5o10p2 + phosphate  (mitochondrion)
   Genes: Naxd

4. glyceraldehyde-3-phosphate dehydrogenase (NADPH Repair) (GAPD3)
   h2o + NADPH → (R)-Nadphx  (mitochondrion)
   Genes: Gapdh

5. NAD(P)h_x epimerase (NAX2)
   (R)-Nadphx → (S)-Nadphx  (mitochondrion)
   Genes: Naxe

6. NAD(P)h_x dehydratase (NAXE2)
   atp c10h12n5o13p3 + (S)-Nadphx → H+ + NADPH + adp c10h12n5o10p2 + phosphate  (mitochondrion)
   Genes: Naxd

7. NAD kinase, mitochondrial (NADKm), EC 2.7.1.23
   NAD+ + atp c10h12n5o13p3 → H+ + NADP+ + adp c10h12n5o10p2  (mitochondrion)
   Genes: Nadk2

8. BiGGRxn81
   NAD+ + dgtp c10h12n5o13p3 ⇌ H+ + NADP+ + dgdp c10h12n5o10p2  (cytosol)
   Genes: Nadk2

9. BiGGRxn71
   h2o [mitochondrion] + NAD+ [mitochondrion] ⇌ H+ [mitochondrion] + adpribose c15h21n5o14p2 [cytosol] + nicotinamide [mitochondrion]
   Genes: Sirt4 or Sirt7 or Sirt3 or Sirt1 or Acer3 or Sirt5 or Sirt2 or Naaa

10. BiGGRxn72
   h2o + NADP+ ⇌ NAD+ + phosphate  (mitochondrion)
   Genes: Ctdspl2 or Inpp5f or LOC100758638 or Ptpdc1 or Pxylp1 or Sgpp2 or Sacm1l or Fig4 or Plpp6 or LOC107977536 or LOC107977589

11. NAD+:Protein-L-Arginine ADP-D-Ribosyltransferase (HMR_7623)
   NAD+ + protein-l-arginine → H+ + protein-omega-n-(adenosine-5'-diphosphate-d-ribosyl)-l-arginine + nicotinamide  (cytosol)
   Genes: Sirt6 or Art4 or Art1 or Art5

12. Nicotinamide N-methyltransferase (NNMT), EC 2.1.1.1
   s-adenosyl-l-methionine + nicotinamide → s-adenosyl-l-homocysteine + 1 methylnicotinamide c7h9n2o  (cytosol)
   Genes: Nnmt

13. purine-nucleoside phosphorylase (PNP), EC 2.4.2, 2.4.2.1
   phosphate + n ribosylnicotinamide c11h15n2o5 ⇌ H+ + alpha-d-ribose 1-phosphate + nicotinamide  (cytosol)
   Genes: Pnp

14. nucleotide phosphatase (NP1), EC 2.4.2.1
   H+ + alpha-d-ribose 1-phosphate + nicotinate → phosphate + nicotinate d-ribonucleoside  (cytosol)
   Genes: Pnp

15. Nicotinate D-Ribonucleoside Kinase (NICRNS), EC 2.7.1.173
   atp c10h12n5o13p3 + nicotinate d-ribonucleoside → H+ + adp c10h12n5o10p2 + nicotinate d-ribonucleotide  (cytosol)

16. nicotinate phosphoribosyltransferase (NACPRT)
   atp c10h12n5o13p3 + h2o + 5-phospho-alpha-d-ribose 1-diphosphate + nicotinate ⇌ diphosphate + phosphate + adp c10h12n5o10p2 + nicotinate d-ribonucleotide  (cytosol)
   Genes: Naprt

17. Nicotinate-Nucleotide Adenylyltransferase (NNATr), EC 2.7.7.1, 2.7.7.18
   atp c10h12n5o13p3 + H+ + nicotinate d-ribonucleotide → diphosphate + deamino-nad+  (cytosol)
   Genes: Nmnat3 or Nmnat2 or Nmnat2 or Nmnat1

18. NAD synthase (glutamine-hydrolysing) (NADS2), EC 6.3.5.1
   atp c10h12n5o13p3 + h2o + l-glutamine + deamino-nad+ → amp c10h12n5o7p + H+ + diphosphate + l-glutamate(1-) + NAD+  (cytosol)
   Genes: Nadsyn1

19. Nicotinate D-Ribonucleotide Phosphohydrolase (NT5C), EC 3.1.3.-, 3.1.3.5
   h2o + nicotinate d-ribonucleotide → phosphate + nicotinate d-ribonucleoside  (cytosol)
   Genes: Nt5e or Nt5c2 or Nt5c1a or Nt5c or Nt5c1b or Nt5c3a

20. NAD kinase (NADK), EC 2.7.1.23
   atp c10h12n5o13p3 + NAD+ → H+ + NADP+ + adp c10h12n5o10p2  (cytosol)
   Genes: Nadk

21. nicotinamide-nucleotide adenylyltransferase (NMNATn), EC 2.7.7.1, 2.7.7.18
   H+ + atp c10h12n5o13p3 + nmn c11h14n2o8p → diphosphate + NAD+  (nucleus)
   Genes: Nmnat1 or Nmnat2

22. nicotinate-nucleotide diphosphorylase (carboxylating) (NNDPR), EC 2.4.2.19
   2 H+ + 5-phospho-alpha-d-ribose 1-diphosphate + quinolinic acid → diphosphate + co2 + nicotinate d-ribonucleotide  (cytosol)
   Genes: Qprt

23. ribosylnicotinamide kinase (RNMK), EC 2.7.1.22
   atp c10h12n5o13p3 + n ribosylnicotinamide c11h15n2o5 → H+ + adp c10h12n5o10p2 + nmn c11h14n2o8p  (cytosol)
   Genes: LOC100751894 or Nmrk2

Genes: Gapdh, Nadk2, Naxe, Naxd, Sirt4, Sirt7, Sirt3, Sirt1, Acer3, Sirt5, Sirt2, Naaa, Ctdspl2, Inpp5f, LOC100758638, Ptpdc1, Pxylp1, Sgpp2, Sacm1l, Fig4, Plpp6, LOC107977536, LOC107977589, Sirt6, Art4, Art1, Art5, Naprt, Nadk, Nadsyn1, Nmnat1, Nmnat2, Nmnat3, Qprt, Nnmt, Pnp, Nt5e, Nt5c2, Nt5c1a, Nt5c, Nt5c1b, Nt5c3a, LOC100751894, Nmrk2